# Cardiolipin Biosynthesis CL(11:0/i-14:0/16:0/18:2(9Z,11Z)) (SMP0261963)

Organism: Mus musculus
Category: Metabolite Pathway / Metabolic

## Summary
Cardiolipin (CL) is an important component of the inner mitochondrial membrane where it constitutes about 20% of the total lipid composition. It is essential for the optimal function of numerous enzymes that are involved in mitochondrial energy metabolism (Wikipedia). Cardiolipin biosynthesis occurs mainly in the mitochondria, but there also exists an alternative synthesis route for CDP-diacylglycerol that takes place in the endoplasmic reticulum. This second route may supplement this pathway. All membrane-localized enzymes are coloured dark green in the image. First, dihydroxyacetone phosphate (or glycerone phosphate) from glycolysis is used by the cytosolic enzyme glycerol-3-phosphate dehydrogenase [NAD(+)] to synthesize sn-glycerol 3-phosphate. Second, the mitochondrial outer membrane enzyme glycerol-3-phosphate acyltransferase esterifies an acyl-group to the sn-1 position of sn-glycerol 3-phosphate to form 1-acyl-sn-glycerol 3-phosphate (lysophosphatidic acid or LPA). Third, the enzyme 1-acyl-sn-glycerol-3-phosphate acyltransferase converts LPA into phosphatidic acid (PA or 1,2-diacyl-sn-glycerol 3-phosphate) by esterifying an acyl-group to the sn-2 position of the glycerol backbone. PA is then transferred to the inner mitochondrial membrane to continue cardiolipin synthesis. Fourth, magnesium-dependent phosphatidate cytidylyltransferase catalyzes the conversion of PA into CDP-diacylglycerol. Fifth, CDP-diacylglycerol--glycerol-3-phosphate 3-phosphatidyltransferase synthesizes phosphatidylglycerophosphate (PGP). Sixth, phosphatidylglycerophosphatase and protein-tyrosine phosphatase dephosphorylates PGP to form phosphatidylglycerol (PG). Last, cardiolipin synthase catalyzes the synthesis of cardiolipin by transferring a phosphatidyl group from a second CDP-diacylglycerol to PG. It requires a divalent metal cation cofactor.

## Proteins
Glycerol-3-phosphate dehydrogenase [NAD(+)], cytoplasmic (Gpd1, P13707); Glycerol-3-phosphate dehydrogenase [NAD(+)], cytoplasmic (Gpd1, Q5DTS5); 1-Acyl-sn-glycerol-3-phosphate acyltransferase epsilon (Agpat5, Q9D1E8); 1-acyl-sn-glycerol-3-phosphate acyltransferase epsilon (Agpat5, Q8CGN6); Phosphatidate cytidylyltransferase 2 (Cds2, Q99L43); Phosphatidate cytidylyltransferase 2 (Cds2, Q6NSU1); CDP-diacylglycerol--glycerol-3-phosphate 3-phosphatidyltransferase, mitochondrial (Pgs1, Q8BHF7); CDP-diacylglycerol--glycerol-3-phosphate 3-phosphatidyltransferase, mitochondrial (Pgs1, Q8R4R7); Phosphatidylglycerophosphatase and protein-tyrosine phosphatase 1 (Ptpmt1, Q66GT5); Phosphatidylglycerophosphatase and protein-tyrosine phosphatase 1 (Ptpmt1, Q9D622); Glycerol-3-phosphate acyltransferase; Cardiolipin synthase

## Genes in the diagram
Gpam, Crls1

## Metabolites
Coenzyme A; Cytidine monophosphate; Cytidine triphosphate; Dihydroxyacetone phosphate; Glycerol 3-phosphate; Hydrogen Ion; Isotetradecanoyl-CoA; NAD; NADH; PG(16:0/16:0); Phosphate; Pyrophosphate; Undecanoyl-CoA; Water

## Reactions among these elements
1. Dihydroxyacetone phosphate + NADH => Glycerol 3-phosphate + NAD; catalysed by Glycerol-3-phosphate dehydrogenase [NAD(+)], cytoplasmic (Gpd1)

## References
PMID 3027100, PMID 3755721, PMID 3015943, PMID 1721057, PMID 16682971, PMID 16141072